One subsystem of AGORA2 Acinetobacter junii CIP 107470, a genome-scale metabolic model of Acinetobacter junii CIP 107470, version 2.01: 4 reactions and 2 genes.

reaction | equation | compartment | EC | gene rule | PMID
nitric oxide dioxygenase | Nicotinamide adenine dinucleotide - reduced + 2 Nitric oxide + 2 O2 → proton + Nicotinamide adenine dinucleotide + 2 Nitrate | cytosol | 1.14.12.17 | 1217666.3.996_87.peg | -
nitrate reductase NADH | proton + Nicotinamide adenine dinucleotide - reduced + Nitrate → Water + Nicotinamide adenine dinucleotide + Nitrite | cytosol | 1.7.1.1 | 1217666.3.3152_34.peg | -
nitrate reductase NADPH | proton + Nicotinamide adenine dinucleotide phosphate - reduced + Nitrate → Water + Nicotinamide adenine dinucleotide phosphate + Nitrite | cytosol | 1.7.1.3 | 1217666.3.3152_34.peg | -
nitric oxide dioxygenase | Nicotinamide adenine dinucleotide phosphate - reduced + 2 Nitric oxide + 2 O2 → proton + Nicotinamide adenine dinucleotide phosphate + 2 Nitrate | cytosol | 1.14.12.17 | 1217666.3.996_87.peg | -

Genes: 1217666.3.996_87.peg, 1217666.3.3152_34.peg

Subsystem: Nitrogen metabolism